2702.269 (emmamglass/Gardnerella_Pangenome): Selenocompound metabolism
Organism: Gardnerella vaginalis
6 reactions and 15 genes.
The model file names no subsystems; reactions are grouped by the subsystem or pathway that their identifiers have in BiGG, VMH, KEGG or MetaCyc, so a group may be only a fragment of its pathway.
The model names genes by KEGG entries, such as rpe:RPE_1761. These are probably homologs, not this organism's own genes.

- Selenate + ATP <=> PPi + Adenylylselenate in the cytosol. ATP:selenate adenylyltransferase (EC 2.7.7.4), encoded by rpe:RPE_1761 or pmob:HG718_01310 or abq:ABAZ39_06030 or gak:X907_0578 or azt:TSH58p_03810.
- Selenocysteine + AH2 <=> L-Alanine + Selenide + A in the cytosol. CHLREDRAFT_179884 aminotransferase-like protein [SP:A8JGE3_CHLRE] (EC 4.4.1.16), encoded by cuj:CUL131002_1183c or rvi:RVIR1_05940 or gvg:HMPREF0421_20528.
- Selenite + 3 NADPH + 4 H+ <=> 3 H2O + 3 NADP + Selenide in the cytosol. Hydrogen selenide:NADP+ oxidoreductase (EC 1.8.1.-, 1.8.1.9), encoded by tvo:TVG1183005 or gvg:HMPREF0421_20118 or cmr:Cycma_1744 or tsm:ASU32_13775.
- 5-Methyltetrahydropteroyltri-L-glutamate + Selenohomocysteine <=> Tetrahydropteroyltri-L-glutamate + Selenomethionine in the cytosol. 5-methyltetrahydropteroyltri-L-glutamate:L-selenohomocysteine Se-methyltransferase (EC 2.1.1.13, 2.1.1.14), encoded by gvh:HMPREF9231_0819 or daa:AKL17_2636.
- Selenomethionine + ATP + 2 H+ + tRNA(Met) <=> Selenomethionyl-tRNA(Met) + PPi + AMP in the cytosol. Selenomethionine:tRNAMet ligase (AMP-forming) (EC 6.1.1.10), encoded by gvg:HMPREF0421_20283.
- Methylselenic acid + 2 NADPH + 3 H+ <=> Methaneselenol + 2 H2O + 2 NADP in the cytosol. methaneselenol:NADP+ oxidoreductase (EC 1.8.1.9), encoded by tvo:TVG1183005 or gvg:HMPREF0421_20118 or cmr:Cycma_1744 or tsm:ASU32_13775.